A KEGG organism pathway
Organism: Streptococcus pneumoniae CGSP14 (serotype 14) (Prokaryotes > Bacteria > Bacilli > Streptococcus)
Genes are placed on KEGG's reference pathway by orthology. The organism may not use every step.

[Genes]
* SPCG_2060: 5-formyltetrahydrofolate cyclo-ligase family protein [K01934; EC 6.3.3.2]
* dfr (SPCG_1556): dihydrofolate reductase [K00287; EC 1.5.1.3]
* glyA (SPCG_1002): serine hydroxymethyltransferase [K00600; EC 2.1.2.1]
* thyA (SPCG_0625): thymidylate synthase [K00560; EC 2.1.1.45]

Name of this pathway: Folate transport and metabolism - Streptococcus pneumoniae CGSP14 (serotype 14)
KEGG pathway spw04981
Class: Organismal Systems > Digestive system
